Inositol phosphate metabolism in Salmonella enterica subsp enterica serovar Enteritidis str 2010 1237
Subsystem of AGORA2 Salmonella enterica subsp enterica serovar Enteritidis str 2010 1237, a genome-scale metabolic model of Salmonella enterica subsp enterica serovar Enteritidis str 2010 1237, version 2.01. It holds 3 reactions and 1 gene.

1. Myo-Inositol 1-Phosphatase, EC 3.1.3.25
   H2O + 1D-myo-inositol 1-phosphate(2-) => myo-inositol + phosphate  (cytosol)
   Genes: YOU_RS0117960

2. Myo-Inositol 3-Phosphatase, EC 3.1.3.25
   H2O + 1D-myo-inositol 3-phosphate(2-) => myo-inositol + phosphate  (cytosol)
   Genes: YOU_RS0117960

3. Myo-Inositol 4-Phosphatase, EC 3.1.3.25
   H2O + 1D-myo-inositol 4-phosphate(2-) => myo-inositol + phosphate  (cytosol)
   Genes: YOU_RS0117960